acetylene degradation in an organism or community that the file does not name
Subsystem of output_orthofinder_from_LF82 (PaulineGHG/aucomana), a genome-scale metabolic model of an organism or community that the file does not name. It holds 3 reactions and 4 genes.

- ATP + acetate <-> ADP + acetyl phosphate in the cytosol. acetate kinase, encoded by (SF2372) or (SF3155).
- phosphate + acetyl-CoA <-> acetyl phosphate + CoA in the cytosol. Phosphate acetyltransferase, encoded by SF2373.
- ethanol + NAD+ <-> acetaldehyde + NADH + H+ in the cytosol. alcohol dehydrogenase, propanol-preferring, encoded by SF1747.